# Metabolic pathways - Pseudonocardia sp. AL041005-10 (part 3 of 7)
KEGG pathway psea01100
Organism: Pseudonocardia sp. AL041005-10 (Prokaryotes > Bacteria > Actinomycetota > Pseudonocardia)
Genes are placed on KEGG's reference pathway by orthology. The organism may not use every step.

Methionine biosynthesis, aspartate => homoserine => methionine (module M00017, partly present)
(3) L-Aspartate 4-semialdehyde <=> L-Homoserine. Reaction R01773 (WY02_10910), as in step 3 of module M00018. Alternatively: Reaction R01775 (WY02_10910), as in step 3 of module M00018.
(4) L-Homoserine <=> O-Succinyl-L-homoserine. Succinyl-CoA + L-Homoserine <=> CoA + O-Succinyl-L-homoserine (R01777, EC 2.3.1.46). Catalysed by homoserine O-acetyltransferase/O-succinyltransferase: WY02_28350.
(5) O-Succinyl-L-homoserine <=> L-Cystathionine. Reaction R03260. No gene is listed for this step.
(6) From the product of step 3: L-Homoserine <=> O-Phospho-L-homoserine. Reaction R01771 (WY02_10900), as in step 4 of module M00018.
(7) O-Phospho-L-homoserine <=> L-Cystathionine. Reaction R13363. No gene is listed for this step.
(8) L-Cystathionine <=> L-Homocysteine. Reaction R01286. No gene is listed for this step.
(9) L-Homocysteine <=> L-Methionine. 5-Methyltetrahydrofolate + L-Homocysteine <=> Tetrahydrofolate + L-Methionine (R00946, EC 2.1.1.13). Catalysed by 5-methyltetrahydrofolate--homocysteine methyltransferase: metH (WY02_02640).

Heme biosynthesis, plants and bacteria, glutamate => heme (module M00121, partly present)
(1) L-Glutamate <=> L-Glutamyl-tRNA(Glu). Reaction R05578. No gene is listed for this step.
(2) L-Glutamyl-tRNA(Glu) <=> (S)-4-Amino-5-oxopentanoate. Reaction R04109 (WY02_13155), as in step 1 of module M00846.
(3) (S)-4-Amino-5-oxopentanoate <=> 5-Aminolevulinate. Reaction R02272 (WY02_13130), as in step 2 of module M00846.
(4) 5-Aminolevulinate <=> Porphobilinogen. Reaction R00036 (WY02_13140), as in step 3 of module M00846.
(5) Porphobilinogen <=> Hydroxymethylbilane. Reaction R00084 (WY02_13150), as in step 4 of module M00846.
(6) Hydroxymethylbilane <=> Uroporphyrinogen III. Reaction R03165 (WY02_21570, WY02_13145), as in step 5 of module M00846.
(7) Uroporphyrinogen III <=> Coproporphyrinogen III. Uroporphyrinogen III <=> Coproporphyrinogen III + 4 CO2 (R03197, EC 4.1.1.37). Catalysed by uroporphyrinogen decarboxylase: WY02_27705.
(8) Coproporphyrinogen III <=> Protoporphyrinogen IX. Reaction R03220 or R06895. No gene is listed for this step.
(9) Protoporphyrinogen IX <=> Protoporphyrin. Protoporphyrinogen IX + 3 Quinone <=> Protoporphyrin + 3 Hydroquinone (R09489, EC 1.3.5.3). Catalysed by menaquinone-dependent protoporphyrinogen oxidase: WY02_15225.
(10) Protoporphyrin <=> Heme. Reaction R00310. No gene is listed for this step.

Cobalamin biosynthesis, cobyrinate a,c-diamide => cobalamin (module M00122, partly present)
(1) Cob(II)yrinate a,c diamide <=> Adenosyl cobyrinate a,c diamide. 2 ATP + 2 Cob(II)yrinate a,c diamide + [Reduced NADPH---hemoprotein reductase] <=> 2 Triphosphate + 2 Adenosyl cobyrinate a,c diamide + [Oxidized NADPH---hemoprotein reductase] (R12184, EC 2.5.1.17). Catalysed by cob(I)alamin adenosyltransferase: WY02_06925.
(2) Adenosyl cobyrinate a,c diamide <=> Adenosyl cobyrinate hexaamide. Adenosyl cobyrinate a,c diamide + 4 L-Glutamine + 4 ATP + 4 H2O <=> Adenosyl cobyrinate hexaamide + 4 L-Glutamate + 4 Orthophosphate + 4 ADP (R05225, EC 6.3.5.10). Catalysed by adenosylcobyric acid synthase: WY02_06940.
(3) Adenosyl cobyrinate hexaamide <=> Adenosyl cobinamide. ATP + Adenosyl cobyrinate hexaamide + (R)-1-Aminopropan-2-ol <=> ADP + Orthophosphate + Adenosyl cobinamide (R07302, EC 6.3.1.10). Catalysed by adenosylcobinamide-phosphate synthase: WY02_06950.
(4) Adenosyl cobinamide <=> Adenosyl cobinamide phosphate. Reaction R05221 or R06558. No gene is listed for this step.
- Alternative to steps 3-4: Adenosyl cobyrinate hexaamide <=> Adenosyl cobinamide phosphate. Adenosyl cobyrinate hexaamide + D-1-Aminopropan-2-ol O-phosphate + ATP <=> Adenosyl cobinamide phosphate + ADP + Orthophosphate (R06529, EC 6.3.1.10). Catalysed by adenosylcobinamide-phosphate synthase: WY02_06950.
(5) Adenosyl cobinamide phosphate <=> Adenosine-GDP-cobinamide. Reaction R05222. No gene is listed for this step.
(6) New starting compound: Dimethylbenzimidazole <=> N1-(5-Phospho-alpha-D-ribosyl)-5,6-dimethylbenzimidazole. Nicotinate D-ribonucleotide + Dimethylbenzimidazole <=> Nicotinate + N1-(5-Phospho-alpha-D-ribosyl)-5,6-dimethylbenzimidazole + H+ (R04148, EC 2.4.2.21). Catalysed by nicotinate-nucleotide--dimethylbenzimidazole phosphoribosyltransferase: WY02_01525, WY02_05920.
(7) N1-(5-Phospho-alpha-D-ribosyl)-5,6-dimethylbenzimidazole <=> alpha-Ribazole. N1-(5-Phospho-alpha-D-ribosyl)-5,6-dimethylbenzimidazole + H2O <=> alpha-Ribazole + Orthophosphate (R04594, EC 3.1.3.73). Catalysed by ribonuclease H / adenosylcobalamin/alpha-ribazole phosphatase: WY02_27920.
(8) Adenosine-GDP-cobinamide + alpha-Ribazole <=> Cobamide coenzyme. Cobamide coenzyme + GMP <=> Adenosine-GDP-cobinamide + alpha-Ribazole (R05223, EC 2.7.8.26). Catalysed by adenosylcobinamide-GDP ribazoletransferase: WY02_05925.

De novo pyrimidine biosynthesis, glutamine (+ PRPP) => UMP (module M00051, partly present)
(1) L-Glutamine <=> Carbamoyl phosphate. 2 ATP + L-Glutamine + HCO3- + H2O <=> 2 ADP + Orthophosphate + L-Glutamate + Carbamoyl phosphate (R00575, EC 6.3.5.5). Catalysed by carbamoyl-phosphate synthase large subunit: carB (WY02_03935).
(2) Carbamoyl phosphate <=> N-Carbamoyl-L-aspartate. Carbamoyl phosphate + L-Aspartate <=> Orthophosphate + N-Carbamoyl-L-aspartate (R01397, EC 2.1.3.2). Catalysed by aspartate carbamoyltransferase catalytic subunit: WY02_03950.
(3) N-Carbamoyl-L-aspartate <=> (S)-Dihydroorotate. (S)-Dihydroorotate + H2O <=> N-Carbamoyl-L-aspartate (R01993, EC 3.5.2.3). Catalysed by dihydroorotase: pyrC (WY02_03945).
(4) (S)-Dihydroorotate <=> Orotate. (S)-Dihydroorotate + Quinone <=> Orotate + Hydroquinone (R01868, EC 1.3.5.2). Catalysed by dihydroorotate dehydrogenase: WY02_18890.
(5) Orotate + 5-Phospho-alpha-D-ribose 1-diphosphate <=> Orotidine 5'-phosphate. Orotidine 5'-phosphate + Diphosphate <=> Orotate + 5-Phospho-alpha-D-ribose 1-diphosphate (R01870, EC 2.4.2.10). Catalysed by orotate phosphoribosyltransferase: WY02_15610.
(6) Orotidine 5'-phosphate <=> UMP. Orotidine 5'-phosphate <=> UMP + CO2 (R00965, EC 4.1.1.23). Catalysed by orotidine-5'-phosphate decarboxylase: WY02_03930.

F420 biosynthesis, archaea (module M00378, partly present)
(1) 5-Amino-6-(1-D-ribitylamino)uracil <=> 5-Amino-5-(4-hydroxybenzyl)-6-(D-ribitylimino)-5,6-dihydrouracil. 5-Amino-6-(1-D-ribitylamino)uracil + L-Tyrosine + S-Adenosyl-L-methionine <=> 5-Amino-5-(4-hydroxybenzyl)-6-(D-ribitylimino)-5,6-dihydrouracil + Iminoglycine + L-Methionine + 5'-Deoxyadenosine (R12161, EC 2.5.1.147). Catalysed by FO synthase: fbiC (WY02_11900).
(2) 5-Amino-5-(4-hydroxybenzyl)-6-(D-ribitylimino)-5,6-dihydrouracil <=> 7,8-Didemethyl-8-hydroxy-5-deazariboflavin. 5-Amino-5-(4-hydroxybenzyl)-6-(D-ribitylimino)-5,6-dihydrouracil + S-Adenosyl-L-methionine <=> 7,8-Didemethyl-8-hydroxy-5-deazariboflavin + Ammonia + L-Methionine + 5'-Deoxyadenosine (R12162, EC 4.3.1.32). Catalysed by FO synthase: fbiC.
(3) New starting compound: (2S)-2-Phospholactate <=> (2S)-Lactyl-2-diphospho-5'-guanosine. (2S)-2-Phospholactate + GTP <=> (2S)-Lactyl-2-diphospho-5'-guanosine + Diphosphate (R09397, EC 2.7.7.68). Catalysed by 2-phospho-L-lactate/phosphoenolpyruvate guanylyltransferase: WY02_10130.
(4) (2S)-Lactyl-2-diphospho-5'-guanosine + 7,8-Didemethyl-8-hydroxy-5-deazariboflavin <=> Coenzyme F420-0. 7,8-Didemethyl-8-hydroxy-5-deazariboflavin + (2S)-Lactyl-2-diphospho-5'-guanosine <=> Coenzyme F420-0 + GMP (R09398, EC 2.7.8.28). Catalysed by LPPG:FO 2-phospho-L-lactate transferase: WY02_11520.
(5) Coenzyme F420-0 <=> Coenzyme F420-1. Coenzyme F420-0 + GTP + L-Glutamate <=> Coenzyme F420-1 + GDP + Orthophosphate (R09399, EC 6.3.2.31). Catalysed by dehydro coenzyme F420 reductase / coenzyme F420-0:L-glutamate ligase / coenzyme F420-1:gamma-L-glutamate ligase: WY02_11515.
(6) Coenzyme F420-1 <=> Coenzyme F420. Coenzyme F420-1 + GTP + L-Glutamate <=> Coenzyme F420 + GDP + Orthophosphate (R09400, EC 6.3.2.34). Catalysed by dehydro coenzyme F420 reductase / coenzyme F420-0:L-glutamate ligase / coenzyme F420-1:gamma-L-glutamate ligase: WY02_11515.

C5 isoprenoid biosynthesis, non-mevalonate pathway (module M00096, partly present)
(1) D-Glyceraldehyde 3-phosphate + Pyruvate <=> 1-Deoxy-D-xylulose 5-phosphate. Reaction R05636. No gene is listed for this step.
(2) 1-Deoxy-D-xylulose 5-phosphate <=> 2-C-Methyl-D-erythritol 4-phosphate. 2-C-Methyl-D-erythritol 4-phosphate + NADP+ <=> 1-Deoxy-D-xylulose 5-phosphate + NADPH + H+ (R05688, EC 1.1.1.267). Catalysed by 1-deoxy-D-xylulose-5-phosphate reductoisomerase: WY02_24180.
(3) 2-C-Methyl-D-erythritol 4-phosphate <=> 4-(Cytidine 5'-diphospho)-2-C-methyl-D-erythritol. 2-C-Methyl-D-erythritol 4-phosphate + CTP <=> 4-(Cytidine 5'-diphospho)-2-C-methyl-D-erythritol + Diphosphate (R05633, EC 2.7.7.60). Catalysed by 2-C-methyl-D-erythritol 4-phosphate cytidylyltransferase: WY02_14355, WY02_15920.
(4) 4-(Cytidine 5'-diphospho)-2-C-methyl-D-erythritol <=> 2-Phospho-4-(cytidine 5'-diphospho)-2-C-methyl-D-erythritol. 4-(Cytidine 5'-diphospho)-2-C-methyl-D-erythritol + ATP <=> 2-Phospho-4-(cytidine 5'-diphospho)-2-C-methyl-D-erythritol + ADP (R05634, EC 2.7.1.148). Catalysed by 4-diphosphocytidyl-2-C-methyl-D-erythritol kinase: WY02_20415.
(5) 2-Phospho-4-(cytidine 5'-diphospho)-2-C-methyl-D-erythritol <=> 2-C-Methyl-D-erythritol 2,4-cyclodiphosphate. 2-Phospho-4-(cytidine 5'-diphospho)-2-C-methyl-D-erythritol <=> 2-C-Methyl-D-erythritol 2,4-cyclodiphosphate + CMP (R05637, EC 4.6.1.12). Catalysed by 2-C-methyl-D-erythritol 2,4-cyclodiphosphate synthase: WY02_14350.
(6) 2-C-Methyl-D-erythritol 2,4-cyclodiphosphate <=> 1-Hydroxy-2-methyl-2-butenyl 4-diphosphate. Reaction R08689 or R10859. No gene is listed for this step.
(7) 1-Hydroxy-2-methyl-2-butenyl 4-diphosphate <=> Isopentenyl diphosphate. 1-Hydroxy-2-methyl-2-butenyl 4-diphosphate + 2 Reduced ferredoxin + 2 H+ <=> Isopentenyl diphosphate + 2 Oxidized ferredoxin + H2O (R05884, EC 1.17.7.4). Catalysed by 4-hydroxy-3-methylbut-2-en-1-yl diphosphate reductase: WY02_21015.
(8) Isopentenyl diphosphate <=> Dimethylallyl diphosphate (R01123, EC 5.3.3.2). Catalysed by isopentenyl-diphosphate Delta-isomerase: WY02_23370.

Arginine biosynthesis, glutamate => acetylcitrulline => arginine (module M00845, partly present)
(1) L-Glutamate <=> N-Acetyl-L-glutamate. Reaction R00259 (WY02_24665, WY02_28805, WY02_21225), as in step 1 of module M00028.
(2) N-Acetyl-L-glutamate <=> N-Acetyl-L-glutamate 5-phosphate. Reaction R02649 (WY02_28810), as in step 2 of module M00028.
(3) N-Acetyl-L-glutamate 5-phosphate <=> N-Acetyl-L-glutamate 5-semialdehyde. Reaction R03443 (WY02_28800), as in step 3 of module M00028.
(4) N-Acetyl-L-glutamate 5-semialdehyde <=> N-Acetylornithine. Reaction R02283 (WY02_28815), as in step 4 of module M00028.
(5) N-Acetylornithine + Carbamoyl phosphate <=> N-Acetyl-L-citrulline. Reaction R07245. No gene is listed for this step.
(6) N-Acetyl-L-citrulline <=> L-Citrulline. Reaction R09107. No gene is listed for this step.
(7) L-Citrulline + L-Aspartate <=> N-(L-Arginino)succinate. ATP + L-Citrulline + L-Aspartate <=> AMP + Diphosphate + N-(L-Arginino)succinate (R01954, EC 6.3.4.5). Catalysed by argininosuccinate synthase: WY02_12180.
(8) N-(L-Arginino)succinate <=> L-Arginine + Fumarate. N-(L-Arginino)succinate <=> Fumarate + L-Arginine (R01086, EC 4.3.2.1). Catalysed by argininosuccinate lyase: WY02_28830.

Lysine degradation, bacteria, L-lysine => glutarate => succinate/acetyl-CoA (module M00957, partly present)
(1) L-Lysine <=> 5-Aminopentanamide. L-Lysine + Oxygen <=> 5-Aminopentanamide + CO2 + H2O (R00449, EC 1.13.12.2). Catalysed by lysine 2-monooxygenase: WY02_17480.
(2) 5-Aminopentanamide <=> 5-Aminopentanoate. 5-Aminopentanamide + H2O <=> 5-Aminopentanoate + Ammonia (R02273, EC 3.5.1.30). Catalysed by 5-aminopentanamidase: WY02_17475.
(3) 5-Aminopentanoate <=> 5-Oxopentanoate. Reaction R02274. No gene is listed for this step.
(4) 5-Oxopentanoate <=> Glutarate. 5-Oxopentanoate + NAD+ + H2O <=> Glutarate + NADH + H+ (R02401, EC 1.2.1.20). Catalysed by succinate-semialdehyde dehydrogenase / glutarate-semialdehyde dehydrogenase: WY02_02810, WY02_10275.
(5) Glutarate + 2-Oxoglutarate <=> (S)-2-Hydroxyglutarate + Succinate. Reaction R12216. No gene is listed for this step.
(6) (S)-2-Hydroxyglutarate <=> 2-Oxoglutarate. Reaction R12217. No gene is listed for this step.
(7) From the product of step 4: Glutarate <=> Glutaryl-CoA. Reaction R13035. No gene is listed for this step.
(8) Glutaryl-CoA <=> Crotonoyl-CoA. Reaction R02488. No gene is listed for this step.
(9) Crotonoyl-CoA <=> (S)-3-Hydroxybutanoyl-CoA. Reaction R03026 (WY02_10580, WY02_12865, WY02_19460), as in step 26 of module M00087.
(10) (S)-3-Hydroxybutanoyl-CoA <=> Acetoacetyl-CoA. Reaction R01975 (WY02_19460), as in step 27 of module M00087.
(11) Acetoacetyl-CoA <=> Acetyl-CoA. Reaction R00238 (WY02_07980, WY02_09375, WY02_10705, WY02_14580, WY02_14790, WY02_19455, WY02_20885, WY02_26555, WY02_04970, WY02_09370, WY02_22790), as in step 28 of module M00087.

Trehalose biosynthesis, D-glucose-1P => trehalose (module M00565, partly present)
(1) D-Glucose 1-phosphate <=> ADP-glucose. ATP + D-Glucose 1-phosphate <=> Diphosphate + ADP-glucose (R00948, EC 2.7.7.27). Catalysed by glucose-1-phosphate adenylyltransferase: WY02_21300.
(2) ADP-glucose <=> Amylose. Reaction R02421. No gene is listed for this step.
(3) Amylose <=> Starch (R02110, EC 2.4.1.18). Catalysed by 1,4-alpha-glucan branching enzyme: WY02_10520.
(4) Starch <=> Maltodextrin. Starch + n H2O <=> (n+1) Maltodextrin (R11261, EC 3.2.1.68). Catalysed by isoamylase: WY02_27640.
(5) Maltodextrin <=> 1-alpha-D-[(1->4)-alpha-D-Glucosyl](n-1)-alpha-D-glucopyranoside (R01824, EC 5.4.99.15). Catalysed by (1->4)-alpha-D-glucan 1-alpha-D-glucosylmutase: WY02_27635.
(6) 1-alpha-D-[(1->4)-alpha-D-Glucosyl](n-1)-alpha-D-glucopyranoside <=> alpha,alpha-Trehalose. 1-alpha-D-[(1->4)-alpha-D-Glucosyl](n-1)-alpha-D-glucopyranoside + H2O <=> alpha,alpha-Trehalose + Maltodextrin (R11256, EC 3.2.1.141). Catalysed by maltooligosyltrehalose trehalohydrolase: WY02_27625.

Pyrimidine deoxyribonucleotide biosynthesis, UDP => dTTP (module M00938, partly present)
(1) UDP <=> dUDP. Reaction R02018 (WY02_08585, WY02_13625, WY02_13630), as in step 7 of module M00053.
(2) dUDP <=> dUTP. Reaction R02331 (WY02_24910), as in step 8 of module M00053.
(3) dUTP <=> dUMP. dUTP + H2O <=> dUMP + Diphosphate (R02100, EC 3.6.1.23). Catalysed by dUTP diphosphatase: WY02_28495.
(4) dUMP <=> dTMP. 5,10-Methylenetetrahydrofolate + dUMP + NADPH + H+ <=> Tetrahydrofolate + dTMP + NADP+ (R06613, EC 2.1.1.148). Catalysed by thymidylate synthase (FAD): thyX (WY02_24545).
(5) dTMP <=> dTDP. Reaction R02094. No gene is listed for this step.
(6) dTDP <=> dTTP. ATP + dTDP <=> ADP + dTTP (R02093, EC 2.7.4.6). Catalysed by nucleoside-diphosphate kinase: WY02_24910.

Betaine degradation, bacteria, betaine => pyruvate (module M00975, partly present)
(1) Betaine <=> N,N-Dimethylglycine. Reaction R13016. No gene is listed for this step.
(2) N,N-Dimethylglycine <=> Sarcosine. N,N-Dimethylglycine + Tetrahydrofolate + Oxygen <=> Sarcosine + 5,10-Methylenetetrahydrofolate + Hydrogen peroxide (R01564, EC 1.5.3.10). Catalysed by dimethylglycine oxidase: WY02_22370.
(3) Sarcosine <=> Glycine. Sarcosine + H2O + Oxygen <=> Glycine + Formaldehyde + Hydrogen peroxide (R00610, EC 1.5.3.1). Catalysed by sarcosine oxidase: WY02_05000; sarcosine oxidase, subunit delta: WY02_22355; sarcosine oxidase, subunit gamma: WY02_22365. Alternatively: Sarcosine + Tetrahydrofolate + Oxygen <=> Glycine + 5,10-Methylenetetrahydrofolate + Hydrogen peroxide (R12967, EC 1.5.3.24). Catalysed by sarcosine oxidase, subunit delta: WY02_22355; sarcosine oxidase, subunit gamma: WY02_22365.
(4) Glycine <=> L-Serine. 5,10-Methylenetetrahydrofolate + Glycine + H2O <=> Tetrahydrofolate + L-Serine (R00945, EC 2.1.2.1). Catalysed by glycine hydroxymethyltransferase: WY02_10870.
(5) L-Serine <=> Pyruvate. L-Serine <=> Pyruvate + Ammonia (R00220, EC 4.3.1.17, 4.3.1.19). Catalysed by L-serine dehydratase: WY02_22320; threonine dehydratase: WY02_11550, WY02_23080.

Thiamine biosynthesis, prokaryotes, AIR (+ DXP/glycine) => TMP/TPP (module M00895, partly present)
(1) Sulfur-carrier protein <=> Adenylyl-[sulfur-carrier protein]. Reaction R07459. No gene is listed for this step.
(2) Adenylyl-[sulfur-carrier protein] <=> Thiocarboxy-[sulfur-carrier protein]. Reaction R07461. No gene is listed for this step.
(3) New starting compound: Glycine <=> Iminoglycine. Glycine + Oxygen <=> Iminoglycine + Hydrogen peroxide (R07463, EC 1.4.3.19). Catalysed by glycine oxidase: WY02_13985.
(4) 1-Deoxy-D-xylulose 5-phosphate + Iminoglycine + Thiocarboxy-[sulfur-carrier protein] <=> 2-[(2R,5Z)-2-Carboxy-4-methylthiazol-5(2H)-ylidene]ethyl phosphate. 1-Deoxy-D-xylulose 5-phosphate + Iminoglycine + Thiocarboxy-[sulfur-carrier protein] <=> 2-[(2R,5Z)-2-Carboxy-4-methylthiazol-5(2H)-ylidene]ethyl phosphate + Sulfur-carrier protein + 2 H2O (R10247, EC 2.8.1.10). Catalysed by thiazole synthase: thiG (WY02_13975).
(5) 2-[(2R,5Z)-2-Carboxy-4-methylthiazol-5(2H)-ylidene]ethyl phosphate <=> 2-(2-Carboxy-4-methylthiazol-5-yl)ethyl phosphate. Reaction R09977. No gene is listed for this step.
(6) New starting compound: Aminoimidazole ribotide <=> 4-Amino-2-methyl-5-(phosphooxymethyl)pyrimidine. Reaction R03472. No gene is listed for this step.
(7) 4-Amino-2-methyl-5-(phosphooxymethyl)pyrimidine <=> 4-Amino-5-hydroxymethyl-2-methylpyrimidine diphosphate. ATP + 4-Amino-2-methyl-5-(phosphooxymethyl)pyrimidine <=> ADP + 4-Amino-5-hydroxymethyl-2-methylpyrimidine diphosphate (R04509, EC 2.7.4.7). Catalysed by hydroxymethylpyrimidine/phosphomethylpyrimidine kinase: WY02_13750.
(8) 4-Amino-5-hydroxymethyl-2-methylpyrimidine diphosphate + 2-(2-Carboxy-4-methylthiazol-5-yl)ethyl phosphate <=> Thiamin monophosphate. 4-Amino-5-hydroxymethyl-2-methylpyrimidine diphosphate + 2-(2-Carboxy-4-methylthiazol-5-yl)ethyl phosphate <=> Thiamin monophosphate + Diphosphate + CO2 (R10712, EC 2.5.1.3). Catalysed by thiamine-phosphate pyrophosphorylase: WY02_13990.
(9) Thiamin monophosphate <=> Thiamin diphosphate. ATP + Thiamin monophosphate <=> ADP + Thiamin diphosphate (R00617, EC 2.7.4.16). Catalysed by thiamine-monophosphate kinase: WY02_23635.

Tryptophan biosynthesis, chorismate => tryptophan (module M00023, partly present)
(1) Chorismate <=> Anthranilate. Reaction R00985 or R00986. No gene is listed for this step.
(2) Anthranilate <=> N-(5-Phospho-D-ribosyl)anthranilate. N-(5-Phospho-D-ribosyl)anthranilate + Diphosphate <=> Anthranilate + 5-Phospho-alpha-D-ribose 1-diphosphate (R01073, EC 2.4.2.18). Catalysed by anthranilate phosphoribosyltransferase: WY02_06805.
(3) N-(5-Phospho-D-ribosyl)anthranilate <=> 1-(2-Carboxyphenylamino)-1-deoxy-D-ribulose 5-phosphate (R03509, EC 5.3.1.24). Catalysed by phosphoribosylanthranilate isomerase: WY02_08915.
(4) 1-(2-Carboxyphenylamino)-1-deoxy-D-ribulose 5-phosphate <=> Indoleglycerol phosphate. 1-(2-Carboxyphenylamino)-1-deoxy-D-ribulose 5-phosphate <=> Indoleglycerol phosphate + CO2 + H2O (R03508, EC 4.1.1.48). Catalysed by indole-3-glycerol phosphate synthase: WY02_27505.
(5) Indoleglycerol phosphate <=> L-Tryptophan. L-Serine + Indoleglycerol phosphate <=> L-Tryptophan + D-Glyceraldehyde 3-phosphate + H2O (R02722, EC 4.2.1.20). Catalysed by tryptophan synthase alpha chain: WY02_17775; tryptophan synthase beta chain: WY02_17770; tryptophan synthase beta chain: WY02_03790.

NAD biosynthesis, aspartate => quinolinate => NAD (module M00115, partly present)
(1) L-Aspartate <=> Iminoaspartate. L-Aspartate + Oxygen <=> Iminoaspartate + Hydrogen peroxide (R00481, EC 1.4.3.16). Catalysed by L-aspartate oxidase: WY02_27380.
(2) Iminoaspartate <=> Quinolinate. Quinolinate + 2 H2O + Orthophosphate <=> Iminoaspartate + Glycerone phosphate (R04292, EC 2.5.1.72). Catalysed by quinolinate synthase: WY02_27375.
(3) Quinolinate <=> Nicotinate D-ribonucleotide. Nicotinate D-ribonucleotide + Diphosphate + CO2 <=> Quinolinate + 5-Phospho-alpha-D-ribose 1-diphosphate (R03348, EC 2.4.2.19). Catalysed by nicotinate-nucleotide pyrophosphorylase (carboxylating): WY02_27385.
(4) Nicotinate D-ribonucleotide <=> Deamino-NAD+. ATP + Nicotinate D-ribonucleotide <=> Diphosphate + Deamino-NAD+ (R03005, EC 2.7.7.18). Catalysed by nicotinate-nucleotide adenylyltransferase: WY02_25370.
(5) Deamino-NAD+ <=> NAD+. Reaction R00189 or R00257. No gene is listed for this step.

Biotin biosynthesis, pimeloyl-ACP/CoA => biotin (module M00123, partly present)
(1) Pimeloyl-[acyl-carrier protein] <=> 8-Amino-7-oxononanoate. Pimeloyl-[acyl-carrier protein] + L-Alanine <=> 8-Amino-7-oxononanoate + Acyl-carrier protein + CO2 (R10124, EC 2.3.1.47). Catalysed by 8-amino-7-oxononanoate synthase: WY02_27335.
(2) New starting compound: Pimeloyl-CoA <=> 8-Amino-7-oxononanoate. Pimeloyl-CoA + L-Alanine <=> 8-Amino-7-oxononanoate + CoA + CO2 (R03210, EC 2.3.1.47). Catalysed by 8-amino-7-oxononanoate synthase: WY02_27335.
(3) 8-Amino-7-oxononanoate <=> 7,8-Diaminononanoate. Reaction R03231. No gene is listed for this step.
(4) 7,8-Diaminononanoate <=> Dethiobiotin. ATP + 7,8-Diaminononanoate + CO2 <=> ADP + Orthophosphate + Dethiobiotin (R03182, EC 6.3.3.3). Catalysed by dethiobiotin synthetase: WY02_27340.
(5) Dethiobiotin <=> Biotin. Dethiobiotin + Sulfur donor + 2 S-Adenosyl-L-methionine + 2 e- + 2 H+ <=> Biotin + 2 L-Methionine + 2 5'-Deoxyadenosine (R01078, EC 2.8.1.6). Catalysed by biotin synthase: WY02_27345.

Purine degradation, xanthine => urea (module M00546, partly present)
(1) Xanthine <=> Urate. Reaction R02103 (WY02_08985, WY02_08990, WY02_08995), as in step 7 of module M00958.
(2) Urate <=> 5-Hydroxyisourate. Urate + Oxygen + H2O <=> 5-Hydroxyisourate + Hydrogen peroxide (R02106, EC 1.7.3.3). Catalysed by urate oxidase: WY02_01130.
(3) 5-Hydroxyisourate <=> 5-Hydroxy-2-oxo-4-ureido-2,5-dihydro-1H-imidazole-5-carboxylate. Reaction R06601. No gene is listed for this step.
(4) 5-Hydroxy-2-oxo-4-ureido-2,5-dihydro-1H-imidazole-5-carboxylate <=> (S)-Allantoin. 5-Hydroxy-2-oxo-4-ureido-2,5-dihydro-1H-imidazole-5-carboxylate <=> (S)-Allantoin + CO2 (R06604, EC 4.1.1.97). Catalysed by 2-oxo-4-hydroxy-4-carboxy-5-ureidoimidazoline decarboxylase: WY02_01140.
(5) (S)-Allantoin <=> Allantoate. Reaction R02425. No gene is listed for this step.
(6) Allantoate <=> Urea. Allantoate + H2O <=> (S)-Ureidoglycolate + Urea (R02422, EC 3.5.3.4). Catalysed by allantoicase: WY02_01070.

Leucine biosynthesis, 2-oxoisovalerate => 2-oxoisocaproate (module M00432, partly present)
(1) 3-Methyl-2-oxobutanoic acid + Acetyl-CoA <=> alpha-Isopropylmalate. alpha-Isopropylmalate + CoA <=> Acetyl-CoA + 3-Methyl-2-oxobutanoic acid + H2O (R01213, EC 2.3.3.13). Catalysed by 2-isopropylmalate synthase: WY02_18130.
(2) alpha-Isopropylmalate => (2R,3S)-3-Isopropylmalate. alpha-Isopropylmalate <=> 2-Isopropylmaleate + H2O (R03968, EC 4.2.1.33). Catalysed by 3-isopropylmalate/(R)-2-methylmalate dehydratase small subunit: WY02_10155. Then: (2R,3S)-3-Isopropylmalate <=> 2-Isopropylmaleate + H2O (R04001, EC 4.2.1.33). Catalysed by 3-isopropylmalate/(R)-2-methylmalate dehydratase small subunit: WY02_10155.
(3) (2R,3S)-3-Isopropylmalate <=> 4-Methyl-2-oxopentanoate. (2R,3S)-3-Isopropylmalate + NAD+ <=> (2S)-2-Isopropyl-3-oxosuccinate + NADH + H+ (R04426, EC 1.1.1.85). Catalysed by 3-isopropylmalate dehydrogenase: WY02_10215. Then: 4-Methyl-2-oxopentanoate + CO2 <=> (2S)-2-Isopropyl-3-oxosuccinate (R01652). Non-enzymatic.

Molybdenum cofactor biosynthesis, GTP => molybdenum cofactor (module M00880, partly present)
(1) GTP <=> (8S)-3',8-Cyclo-7,8-dihydroguanosine 5'-triphosphate. GTP + S-Adenosyl-L-methionine + Reduced acceptor <=> (8S)-3',8-Cyclo-7,8-dihydroguanosine 5'-triphosphate + 5'-Deoxyadenosine + L-Methionine + Acceptor (R09394, EC 4.1.99.22). Catalysed by GTP 3',8-cyclase: WY02_13430.
(2) (8S)-3',8-Cyclo-7,8-dihydroguanosine 5'-triphosphate <=> Precursor Z. (8S)-3',8-Cyclo-7,8-dihydroguanosine 5'-triphosphate + H2O <=> Precursor Z + Diphosphate (R11372, EC 4.6.1.17). Catalysed by cyclic pyranopterin monophosphate synthase: WY02_13900.
(3) Precursor Z <=> Molybdopterin. Precursor Z + 2 Thiocarboxy-[sulfur-carrier protein] <=> Molybdopterin + 2 Sulfur-carrier protein (R09395, EC 2.8.1.12). Catalysed by molybdopterin synthase catalytic subunit: WY02_13910.
(4) Molybdopterin <=> Adenylated molybdopterin. Reaction R09726. No gene is listed for this step.
(5) Adenylated molybdopterin <=> Molybdoenzyme molybdenum cofactor. Adenylated molybdopterin + Molybdate <=> Molybdoenzyme molybdenum cofactor + AMP + H2O (R09735, EC 2.10.1.1). Catalysed by molybdopterin molybdotransferase: WY02_13825, WY02_20310.

Galactofuranan biosynthesis, decaprenyl phosphate + UDP-GlcNAc (+ dTDP-Rha/UDP-Galf) => GL-5 (module M00888, partly present)
(1) Decaprenol phosphate + UDP-N-acetyl-D-glucosamine <=> GlcNAc-pyrophosphoryldecaprenol. Reaction R12075. No gene is listed for this step.
(2) GlcNAc-pyrophosphoryldecaprenol + dTDP-L-rhamnose <=> Rhamnosyl-N-acetyl-glucosaminyl-decaprenyl diphosphate. dTDP-L-rhamnose + GlcNAc-pyrophosphoryldecaprenol <=> dTDP + Rhamnosyl-N-acetyl-glucosaminyl-decaprenyl diphosphate (R12077, EC 2.4.1.289). Catalysed by N-acetylglucosaminyl-diphospho-decaprenol L-rhamnosyltransferase: WY02_11535.
(3) Rhamnosyl-N-acetyl-glucosaminyl-decaprenyl diphosphate + UDP-alpha-D-galactofuranose <=> Glycolipid 3. UDP-alpha-D-galactofuranose + Rhamnosyl-N-acetyl-glucosaminyl-decaprenyl diphosphate <=> UDP + Glycolipid 3 (R12078, EC 2.4.1.287). Catalysed by rhamnopyranosyl-N-acetylglucosaminyl-diphospho-decaprenol beta-1,3/1,4-galactofuranosyltransferase: WY02_17215.
(4) Glycolipid 3 <=> Glycolipid 4. UDP-alpha-D-galactofuranose + Glycolipid 3 <=> UDP + Glycolipid 4 (R12079, EC 2.4.1.287). Catalysed by rhamnopyranosyl-N-acetylglucosaminyl-diphospho-decaprenol beta-1,3/1,4-galactofuranosyltransferase: WY02_17215.
(5) Glycolipid 4 <=> Glycolipid 5. UDP-alpha-D-galactofuranose + Glycolipid 4 <=> UDP + Glycolipid 5 (R12080, EC 2.4.1.288). Catalysed by galactofuranosylgalactofuranosylrhamnosyl-N-acetylglucosaminyl-diphospho-decaprenol beta-1,5/1,6-galactofuranosyltransferase: WY02_17115, WY02_17130.

Phenylalanine biosynthesis, chorismate => phenylpyruvate => phenylalanine (module M00024, partly present)
(1) Chorismate <=> Prephenate (R01715, EC 5.4.99.5). Catalysed by chorismate mutase: WY02_12040, WY02_22095; chorismate mutase: WY02_00070.
(2) Prephenate <=> Phenylpyruvate. Prephenate <=> Phenylpyruvate + H2O + CO2 (R01373, EC 4.2.1.51, 4.2.1.91). Catalysed by cyclohexadienyl dehydratase: WY02_02700; prephenate dehydratase: WY02_16875.
(3) Phenylpyruvate <=> L-Phenylalanine. L-Phenylalanine + 2-Oxoglutarate <=> Phenylpyruvate + L-Glutamate (R00694, EC 2.6.1.9). Catalysed by histidinol-phosphate aminotransferase: WY02_17355, WY02_27400, WY02_27905.

Tyrosine biosynthesis, chorismate => HPP => tyrosine (module M00025, partly present)
(1) Chorismate <=> Prephenate. Reaction R01715 (WY02_12040, WY02_22095, WY02_00070), as in step 1 of module M00024.
(2) Prephenate <=> 3-(4-Hydroxyphenyl)pyruvate. Prephenate + NAD+ <=> 3-(4-Hydroxyphenyl)pyruvate + CO2 + NADH + H+ (R01728, EC 1.3.1.12). Catalysed by prephenate dehydrogenase: WY02_17960.
(3) 3-(4-Hydroxyphenyl)pyruvate <=> L-Tyrosine. L-Tyrosine + 2-Oxoglutarate <=> 3-(4-Hydroxyphenyl)pyruvate + L-Glutamate (R00734, EC 2.6.1.9). Catalysed by histidinol-phosphate aminotransferase: WY02_17355, WY02_27400, WY02_27905.

Methionine degradation (module M00035, partly present)
(1) L-Methionine <=> S-Adenosyl-L-methionine. Orthophosphate + Diphosphate + S-Adenosyl-L-methionine <=> ATP + L-Methionine + H2O (R00177, EC 2.5.1.6). Catalysed by S-adenosylmethionine synthetase: WY02_03905.
(2) S-Adenosyl-L-methionine <=> S-Adenosyl-L-homocysteine. Reaction R04858. No gene is listed for this step.
(3) S-Adenosyl-L-homocysteine <=> L-Homocysteine. S-Adenosyl-L-homocysteine + H2O <=> Adenosine + L-Homocysteine (R00192, EC 3.13.2.1). Catalysed by adenosylhomocysteinase: WY02_11435.
(4) L-Serine + L-Homocysteine <=> L-Cystathionine. Reaction R01290 (WY02_04595), as in step 1 of module M00338.

C1-unit interconversion, prokaryotes (module M00140, partly present)
(1) Tetrahydrofolate <=> 5,10-Methylenetetrahydrofolate. Reaction R00945 (WY02_10870), as in step 4 of module M00975.
(2) 5,10-Methylenetetrahydrofolate <=> 5,10-Methenyltetrahydrofolate. 5,10-Methylenetetrahydrofolate + NADP+ <=> 5,10-Methenyltetrahydrofolate + NADPH (R01220, EC 1.5.1.5). Catalysed by methylenetetrahydrofolate dehydrogenase (NADP+) / methenyltetrahydrofolate cyclohydrolase: WY02_11960, WY02_22380.
(3) 5,10-Methenyltetrahydrofolate <=> 10-Formyltetrahydrofolate. 5,10-Methenyltetrahydrofolate + H2O <=> 10-Formyltetrahydrofolate + H+ (R01655, EC 3.5.4.9). Catalysed by methylenetetrahydrofolate dehydrogenase (NADP+) / methenyltetrahydrofolate cyclohydrolase: WY02_11960, WY02_22380.
(4) 10-Formyltetrahydrofolate <=> Tetrahydrofolate. Reaction R00943. No gene is listed for this step.

Assimilatory sulfate reduction, sulfate => H2S (module M00176, partly present)
(1) Sulfate <=> Adenylyl sulfate. ATP + Sulfate <=> Diphosphate + Adenylyl sulfate (R00529, EC 2.7.7.4). Catalysed by sulfate adenylyltransferase subunit 1: WY02_25570; sulfate adenylyltransferase subunit 2: WY02_25575.
(2) Adenylyl sulfate <=> 3'-Phosphoadenylyl sulfate. ATP + Adenylyl sulfate <=> ADP + 3'-Phosphoadenylyl sulfate (R00509, EC 2.7.1.25). Catalysed by adenylylsulfate kinase: WY02_07470.
(3) 3'-Phosphoadenylyl sulfate <=> Sulfite. Thioredoxin + 3'-Phosphoadenylyl sulfate <=> Thioredoxin disulfide + Sulfite + Adenosine 3',5'-bisphosphate (R02021, EC 1.8.4.8). Catalysed by phosphoadenosine phosphosulfate reductase: WY02_25580.
(4) Sulfite <=> Hydrogen sulfide. Reaction R00858 or R00859. No gene is listed for this step.

Galactose degradation, Leloir pathway, galactose => alpha-D-glucose-1P (module M00632, partly present)
(1) D-Galactose <=> alpha-D-Galactose (R10619, EC 5.1.3.3). Catalysed by aldose 1-epimerase: WY02_01595.
(2) alpha-D-Galactose <=> alpha-D-Galactose 1-phosphate. ATP + alpha-D-Galactose <=> ADP + alpha-D-Galactose 1-phosphate (R01092, EC 2.7.1.6). Catalysed by galactokinase: WY02_01545.
(3) alpha-D-Galactose 1-phosphate + UDP-glucose <=> UDP-alpha-D-galactose + D-Glucose 1-phosphate. Reaction R00955. No gene is listed for this step.
(4) UDP-alpha-D-galactose <=> UDP-glucose. Reaction R00291 (WY02_06200, WY02_13205, WY02_14055, WY02_16940), as in step 1 of module M01004.

Nicotinate degradation, nicotinate => fumarate (module M00622, partly present)
(1) Nicotinate <=> 6-Hydroxynicotinate. Reaction R09473. No gene is listed for this step.
(2) 6-Hydroxynicotinate <=> 2,5-Dihydroxypyridine. Reaction R08764. No gene is listed for this step.
(3) 2,5-Dihydroxypyridine <=> N-Formylmaleamic acid. 2,5-Dihydroxypyridine + Oxygen <=> N-Formylmaleamic acid (R09125, EC 1.13.11.9). Catalysed by 2,5-dihydroxypyridine 5,6-dioxygenase: WY02_22100.
(4) N-Formylmaleamic acid <=> Maleamate. N-Formylmaleamic acid + H2O <=> Maleamate + Formate (R09126, EC 3.5.1.106). Catalysed by N-formylmaleamate deformylase: WY02_22135.
(5) Maleamate <=> Maleic acid. Maleic acid + Ammonia <=> Maleamate + H2O (R03540, EC 3.5.1.107). Catalysed by maleamate amidohydrolase: WY02_01040, WY02_22140.
(6) Maleic acid <=> Fumarate. Reaction R01087. No gene is listed for this step.

Catechol ortho-cleavage, catechol => 3-oxoadipate (module M00568, partly present)
(1) Catechol <=> cis,cis-Muconate. Catechol + Oxygen <=> cis,cis-Muconate (R00817, EC 1.13.11.1). Catalysed by catechol 1,2-dioxygenase: WY02_09465.
(2) cis,cis-Muconate <=> (S)-5-Oxo-2,5-dihydrofuran-2-acetate. Reaction R06989. No gene is listed for this step.
(3) (S)-5-Oxo-2,5-dihydrofuran-2-acetate <=> 2-Oxo-2,3-dihydrofuran-5-acetate (R06990, EC 5.3.3.4). Catalysed by muconolactone D-isomerase: WY02_26760.
(4) 2-Oxo-2,3-dihydrofuran-5-acetate <=> 3-Oxoadipate. 2-Oxo-2,3-dihydrofuran-5-acetate + H2O <=> 3-Oxoadipate (R02991, EC 3.1.1.24). Catalysed by 3-oxoadipate enol-lactonase: WY02_14980.

Fatty acid biosynthesis, initiation (module M00082, partly present)
(1) Acetyl-CoA <=> Malonyl-CoA. ATP + Acetyl-CoA + HCO3- <=> ADP + Orthophosphate + Malonyl-CoA (R00742, EC 6.4.1.2). Catalysed by acetyl-CoA carboxylase, biotin carboxylase subunit: WY02_02175; acetyl-CoA carboxylase biotin carboxyl carrier protein: WY02_02170; acetyl-CoA/propionyl-CoA/long-chain acyl-CoA carboxylase, biotin carboxylase, biotin carboxyl carrier protein: WY02_04375, WY02_11720; acetyl-CoA/propionyl-CoA carboxylase carboxyl transferase subunit: WY02_00215.
(2) Malonyl-CoA <=> Malonyl-[acyl-carrier protein]. Reaction R01626. No gene is listed for this step.
(3) From the substrate of step 1: Acetyl-CoA <=> Acetyl-[acyl-carrier protein]. Reaction R01624. No gene is listed for this step.
(4) Acetyl-[acyl-carrier protein] + Malonyl-[acyl-carrier protein] <=> Acetoacetyl-[acp]. Acetyl-[acyl-carrier protein] + Malonyl-[acyl-carrier protein] <=> Acetoacetyl-[acp] + CO2 + Acyl-carrier protein (R04355, EC 2.3.1.179). Catalysed by 3-oxoacyl-[acyl-carrier-protein] synthase II: WY02_08535.
- Alternative to steps 3-4: Acetyl-CoA + Malonyl-[acyl-carrier protein] <=> Acetoacetyl-[acp]. Acetyl-CoA + Malonyl-[acyl-carrier protein] <=> Acetoacetyl-[acp] + CoA + CO2 (R10707, EC 2.3.1.180). Catalysed by 3-oxoacyl-[acyl-carrier-protein] synthase III: WY02_08525, WY02_21980, WY02_22735.

Guanine ribonucleotide degradation, GMP => Urate (module M00959, partly present)
(1) GMP <=> Guanosine. GMP + H2O <=> Guanosine + Orthophosphate (R01227, EC 3.1.3.5). Catalysed by 5'-nucleotidase: WY02_22425; 5'-nucleotidase: WY02_09715.
(2) Guanosine <=> Guanine. Guanosine + Orthophosphate <=> Guanine + alpha-D-Ribose 1-phosphate (R02147, EC 2.4.2.1). Catalysed by purine-nucleoside phosphorylase: WY02_11775; purine-nucleoside/S-methyl-5'-thioadenosine phosphorylase / adenosine deaminase: WY02_27240.
(3) Guanine <=> Xanthine. Reaction R01676. No gene is listed for this step.
(4) Xanthine <=> Urate. Reaction R02103 (WY02_08985, WY02_08990, WY02_08995), as in step 7 of module M00958.

Thiamine salvage pathway, HMP/HET => TMP (module M00899, partly present)
(1) 5-(2-Hydroxyethyl)-4-methylthiazole <=> 4-Methyl-5-(2-phosphooxyethyl)thiazole. Reaction R04448. No gene is listed for this step.
(2) New starting compound: 4-Amino-5-hydroxymethyl-2-methylpyrimidine <=> 4-Amino-2-methyl-5-(phosphooxymethyl)pyrimidine. ATP + 4-Amino-5-hydroxymethyl-2-methylpyrimidine <=> ADP + 4-Amino-2-methyl-5-(phosphooxymethyl)pyrimidine (R03471, EC 2.7.1.49). Catalysed by hydroxymethylpyrimidine/phosphomethylpyrimidine kinase: WY02_13750.
